Oxidative Phosphorylation in Limosilactobacillus reuteri
Subsystem of Lreu_draft_3_refined_part01 (Lactobacillus_reuteri_MM41A_GEM), a genome-scale metabolic model of Limosilactobacillus reuteri. It holds 8 reactions and 15 genes.
The model file names no subsystems; reactions are grouped by the subsystem or pathway that their identifiers have in BiGG, VMH, KEGG or MetaCyc, so a group may be only a fragment of its pathway.

1. L-Lactate dehydrogenase (ubiquinone), EC 1.1.2.3
   L-Lactate + Ubiquinone-8 -> Pyruvate + Ubiquinol-8  (cytosol)
   Genes: (MBLCLPDI_00406 and b0308_missing and MBLCLPDI_00405) or b3605_missing

2. L-Lactate dehydrogenase (menaquinone), EC 1.1.2.3
   L-Lactate + Menaquinone 8 -> Menaquinol 8 + Pyruvate  (cytosol)
   Genes: (b0308_missing and MBLCLPDI_00406 and MBLCLPDI_00405) or b3605_missing

3. NADH dehydrogenase (menaquinone-8 & 0 protons)
   H+ + Menaquinone 8 + NADH -> Menaquinol 8 + NAD+  (cytosol)
   Genes: b0046_missing or MBLCLPDI_00559 or b3713_missing or b1004_missing

4. NADH dehydrogenase (ubiquinone-8 )
   H+ + NADH + Ubiquinone-8 -> NAD+ + Ubiquinol-8  (cytosol)
   Genes: b3713_missing or MBLCLPDI_00559 or b0046_missing or b1004_missing

5. NADH dehydrogenase (demethylmenaquinone-8 & 0 protons)
   2-Demethylmenaquinone 8 + H+ + NADH -> 2-Demethylmenaquinol 8 + NAD+  (cytosol)
   Genes: b0046_missing or MBLCLPDI_00559 or b1004_missing or b3713_missing

6. Polyphosphate kinase
   ATP + Phosphate -> ADP + Diphosphate  (cytosol)
   Genes: MBLCLPDI_00366

7. Polyphosphate kinase
   ATP + Diphosphate -> ADP + Inorganic triphosphate  (cytosol)
   Genes: MBLCLPDI_00366

8. Thioredoxin reductase (NADPH), EC 1.6.4.5, 1.8.1.9
   H+ + NADPH + Oxidized thioredoxin -> NADP+ + Reduced thioredoxin  (cytosol)
   Genes: MBLCLPDI_00407 or MBLCLPDI_01813 or (MBLCLPDI_00407 and b3781_missing) or (b2582_missing and MBLCLPDI_00407) or MBLCLPDI_01198 or MBLCLPDI_01398 or MBLCLPDI_00407